Model Exported from COBRA Toolbox (hongzhonglu/yeast_GEM_multi_omics_analysis): Transport [c, mm]
Organism: Saccharomyces cerevisiae S288C
15 reactions and 1 gene.

1. H2O transport, cytoplasm-mitochondrial membrane (r_3668)
   H2O (s_0803) <-> H2O (s_3226)  (cytoplasm)

2. carbon dioxide transport, cytoplasm-mitochondrial membrane (r_3669)
   carbon dioxide (s_0456) <-> carbon dioxide (s_3129)  (cytoplasm)

3. palmitoleoyl-CoA transport, cytoplasm-mitochondrial membrane (r_3670)
   palmitoleoyl-CoA(4-) (s_2877) <-> palmitoleoyl-CoA(4-) (s_3320)  (cytoplasm)

4. oleoyl-CoA transport, cytoplasm-mitochondrial membrane (r_3671)
   oleoyl-CoA (s_1262) <-> oleoyl-CoA (s_3322)  (cytoplasm)

5. diglyceride (1-16:0, 2-16:1) transport, mitochondrial membrane-cytoplasm (r_3672)
   diglyceride (1-16:0, 2-16:1) (s_3521) <-> diglyceride (1-16:0, 2-16:1) (s_3497)  (cytoplasm)

6. diglyceride (1-16:1, 2-16:1) transport, mitochondrial membrane-cytoplasm (r_3673)
   diglyceride (1-16:1, 2-16:1) (s_3522) <-> diglyceride (1-16:1, 2-16:1) (s_3500)  (cytoplasm)

7. diglyceride (1-18:0, 2-16:1) transport, mitochondrial membrane-cytoplasm (r_3674)
   diglyceride (1-18:0, 2-16:1) (s_3523) <-> diglyceride (1-18:0, 2-16:1) (s_3502)  (cytoplasm)

8. diglyceride (1-18:1, 2-16:1) transport, mitochondrial membrane-cytoplasm (r_3675)
   diglyceride (1-18:1, 2-16:1) (s_3524) <-> diglyceride (1-18:1, 2-16:1) (s_3504)  (cytoplasm)

9. diglyceride (1-16:0, 2-18:1) transport, mitochondrial membrane-cytoplasm (r_3676)
   diglyceride (1-16:0, 2-18:1) (s_3525) <-> diglyceride (1-16:0, 2-18:1) (s_3506)  (cytoplasm)

10. diglyceride (1-16:1, 2-18:1) transport, mitochondrial membrane-cytoplasm (r_3677)
   diglyceride (1-16:1, 2-18:1) (s_3526) <-> diglyceride (1-16:1, 2-18:1) (s_3508)  (cytoplasm)

11. palmitate transport, mitochondrial membrane-cytoplasm (r_3678)
   palmitate (s_3271) <-> palmitate (s_1286)  (cytoplasm)

12. stearate transport, mitochondrial membrane-cytoplasm (r_3679)
   stearate (s_3277) <-> stearate (s_1449)  (cytoplasm)

13. coenzyme A transport, mitochondrial membrane-cytoplasm (r_3680)
   coenzyme A (s_3321) <-> coenzyme A (s_0529)  (cytoplasm)
   Genes: LEU5 [YHR002W]

14. phosphatidylglycerol transport (r_4060)
   phosphatidylglycerol backbone (s_3736) -> phosphatidylglycerol backbone (s_3737)  (cytoplasm)
   Note: pseudo-reaction part of the SLIMEr formalism (PR #112); units in mg/gDWh

15. cardiolipin transport (r_4061)
   cardiolipin backbone (s_3738) -> cardiolipin backbone (s_3739)  (cytoplasm)
   Note: pseudo-reaction part of the SLIMEr formalism (PR #112); units in mg/gDWh